Arabidopsis (sysbiolux/ISB705MetabolicNetworkModeling): Selenocompound metabolism
Organism: Arabidopsis thaliana
6 reactions and 7 genes.
The model file names no subsystems; reactions are grouped by the subsystem or pathway that their identifiers have in BiGG, VMH, KEGG or MetaCyc, so a group may be only a fragment of its pathway.

1. S-Adenosyl-L-methionine:L-methionine S-methyltransferase
   S-Adenosyl-L-homocysteine + Se-Methylselenomethionine => S-Adenosyl-L-methionine + Selenomethionine  (cytoplasm)
   Genes: MMT

2. Selenomethionine:tRNAMet ligase (AMP-forming)
   H+ + AMP + Diphosphate + Selenomethionyl-tRNA(Met) => ATP + Selenomethionine + tRNA(Met)  (cytoplasm)
   Genes: OVA1 or AT4G13780

3. ATP:sulfate adenylyltransferase
   H+ + Diphosphate + Adenylylselenate <=> ATP + Selenate  (cytoplasm)
   Genes: APS3 or APS4

4. Selenocystathionine L-homocysteine-lyase (deaminating)
   Pyruvate + NH3 + Selenohomocysteine => H2O + Selenocystathionine  (cytoplasm)
   Genes: CBL

5. O-Phosphorylhomoserine succinate-lyase (adding cysteine)
   O-Phosphorylhomoserine + Selenocysteine => Orthophosphate + Selenocystathionine  (cytoplasm)
   Genes: MTO1

6. O-Succinyl-L-homoserine succinate-lyase (adding cysteine)
   Selenocysteine + O-Succinylhomoserine => H+ + Succinate + Selenocystathionine  (cytoplasm)
   Genes: MTO1

Genes: MMT, OVA1, AT4G13780, APS3, APS4, CBL, MTO1